One subsystem of SRR22360819_bin.13 (ParkinsonLab/Chicken_microbiome), a genome-scale metabolic model of an organism or community that the file does not name: 3 reactions and 3 genes.

1. D-mannonate hydro-lyase, EC 4.2.1.8
   D-Mannonate => H2O + 2-keto-3-deoxygluconate  (cytosol)
   Genes: k141_110199_14015_15028 or k141_110199_10758_11771

2. ATP:2-dehydro-3-deoxy-D-gluconate 6-phosphotransferase, EC 2.7.1.178, 2.7.1.45
   ATP + 2-keto-3-deoxygluconate => H+ + ADP + 2-Keto-3-deoxy-6-phosphogluconate  (cytosol)
   Genes: k141_140831_9384_10355

3. ATP:2-dehydro-3-deoxy-D-gluconate 6-phosphotransferase, EC 2.7.1.178, 2.7.1.45
   ATP + 2-keto-3-deoxygluconate => H+ + ADP + 2-Dehydro-3-deoxy-D-galactonate 6-phosphate  (cytosol)
   Genes: k141_140831_9384_10355

Genes: k141_140831_9384_10355, k141_110199_14015_15028, k141_110199_10758_11771

Subsystem: D-fructuronate degradation